A KEGG organism pathway
Organism: Paenilisteria newyorkensis (Prokaryotes > Bacteria > Bacilli > Paenilisteria)
Projected from a reference pathway through KEGG orthologs, so not all of it need apply to this organism.

Reaction sequence 1:
Step 1: beta-D-Glucose 6-phosphate => D-Glucono-1,5-lactone 6-phosphate. beta-D-Glucose 6-phosphate + NADP+ <=> D-Glucono-1,5-lactone 6-phosphate + NADPH + H+ (R02736, EC 1.1.1.363, 1.1.1.49). Catalysed by glucose-6-phosphate 1-dehydrogenase: zwf (OTR81_14885). Alternatively: beta-D-Glucose 6-phosphate + NAD+ <=> D-Glucono-1,5-lactone 6-phosphate + NADH + H+ (R10907, EC 1.1.1.363). Catalysed by glucose-6-phosphate 1-dehydrogenase: zwf.
Step 2: D-Glucono-1,5-lactone 6-phosphate => 6-Phospho-D-gluconate. D-Glucono-1,5-lactone 6-phosphate + H2O <=> 6-Phospho-D-gluconate (R02035, EC 3.1.1.31). Catalysed by 6-phosphogluconolactonase: OTR81_07795.
Step 3: 6-Phospho-D-gluconate => D-Ribulose 5-phosphate. 6-Phospho-D-gluconate + NADP+ <=> D-Ribulose 5-phosphate + CO2 + NADPH + H+ (R01528, EC 1.1.1.44). Catalysed by 6-phosphogluconate dehydrogenase: gndA (OTR81_12920). Alternatively: 6-Phospho-D-gluconate + NAD+ <=> D-Ribulose 5-phosphate + CO2 + NADH + H+ (R10221, EC 1.1.1.343). Catalysed by 6-phosphogluconate dehydrogenase: gndA.
Step 4: D-Ribulose 5-phosphate <=> D-Xylulose 5-phosphate (R01529, EC 5.1.3.1). Catalysed by ribulose-phosphate 3-epimerase: rpe (OTR81_02650), OTR81_02660, rpe (OTR81_14015).
Step 5: From the product of step 3: D-Ribulose 5-phosphate <=> D-Ribose 5-phosphate. D-Ribose 5-phosphate <=> D-Ribulose 5-phosphate (R01056, EC 5.3.1.6). Catalysed by ribose 5-phosphate isomerase A: rpiA (OTR81_09725); ribose 5-phosphate isomerase B: rpiB (OTR81_02670), rpiB (OTR81_02800).
Step 6: D-Ribose 5-phosphate + D-Xylulose 5-phosphate <=> Sedoheptulose 7-phosphate + D-Glyceraldehyde 3-phosphate. Sedoheptulose 7-phosphate + D-Glyceraldehyde 3-phosphate <=> D-Ribose 5-phosphate + D-Xylulose 5-phosphate (R01641, EC 2.2.1.1). Catalysed by transketolase: tkt (OTR81_02655), tkt (OTR81_02780), OTR81_09665, OTR81_09670, tkt (OTR81_13385).
Step 7: Sedoheptulose 7-phosphate + D-Glyceraldehyde 3-phosphate <=> D-Erythrose 4-phosphate + D-Fructose 6-phosphate (R08575, EC 2.2.1.2). Catalysed by transaldolase: fsa (OTR81_04520).
Step 8: D-Erythrose 4-phosphate + D-Xylulose 5-phosphate <=> D-Fructose 6-phosphate + D-Glyceraldehyde 3-phosphate. D-Fructose 6-phosphate + D-Glyceraldehyde 3-phosphate <=> D-Erythrose 4-phosphate + D-Xylulose 5-phosphate (R01067, EC 2.2.1.1). Catalysed by transketolase: tkt, OTR81_09665, OTR81_09670.
Step 9: D-Fructose 6-phosphate <=> alpha-D-Glucose 6-phosphate. alpha-D-Glucose 6-phosphate <=> D-Fructose 6-phosphate (R13199, EC 5.3.1.9). Catalysed by glucose-6-phosphate isomerase: OTR81_08200.
Step 10: alpha-D-Glucose 6-phosphate <=> beta-D-Glucose 6-phosphate (R02739, EC 5.3.1.9). Catalysed by glucose-6-phosphate isomerase: OTR81_08200.

Reaction sequence 2:
Step 1: Glycerone phosphate <=> D-Glyceraldehyde 3-phosphate. D-Glyceraldehyde 3-phosphate <=> Glycerone phosphate (R01015, EC 5.3.1.1). Catalysed by triosephosphate isomerase (TIM): tpiA (OTR81_01560).
Step 2: D-Glyceraldehyde 3-phosphate <=> 3-Phospho-D-glyceroyl phosphate. D-Glyceraldehyde 3-phosphate + Orthophosphate + NAD+ <=> 3-Phospho-D-glyceroyl phosphate + NADH + H+ (R01061, EC 1.2.1.12). Catalysed by glyceraldehyde 3-phosphate dehydrogenase (phosphorylating): gap (OTR81_01570).
Step 3: 3-Phospho-D-glyceroyl phosphate <=> 3-Phospho-D-glycerate. ATP + 3-Phospho-D-glycerate <=> ADP + 3-Phospho-D-glyceroyl phosphate (R01512, EC 2.7.2.3). Catalysed by phosphoglycerate kinase: OTR81_01565.
Step 4: 3-Phospho-D-glycerate <=> 2-Phospho-D-glycerate. 2-Phospho-D-glycerate <=> 3-Phospho-D-glycerate (R01518, EC 5.4.2.11, 5.4.2.12). Catalysed by 2,3-bisphosphoglycerate-dependent phosphoglycerate mutase: gpmA (OTR81_08715); 2,3-bisphosphoglycerate-independent phosphoglycerate mutase: gpmI (OTR81_01555).
Step 5: 2-Phospho-D-glycerate <=> Phosphoenolpyruvate. 2-Phospho-D-glycerate <=> Phosphoenolpyruvate + H2O (R00658, EC 4.2.1.11). Catalysed by enolase 1/2/3: eno (OTR81_01550).
Step 6: Phosphoenolpyruvate => Pyruvate. ATP + Pyruvate <=> ADP + Phosphoenolpyruvate (R00200, EC 2.7.1.40). Catalysed by pyruvate kinase: pyk (OTR81_11830).

Reaction sequence 3:
Step 1: Glycine + Lipoylprotein <=> [Protein]-S8-aminomethyldihydrolipoyllysine + CO2 (R03425, EC 1.4.4.2). Catalysed by glycine cleavage system P protein (glycine dehydrogenase) subunit 1: gcvPA (OTR81_13060); glycine cleavage system P protein (glycine dehydrogenase) subunit 2: gcvPB (OTR81_13055).
Step 2: [Protein]-S8-aminomethyldihydrolipoyllysine + Tetrahydrofolate <=> Dihydrolipoylprotein + 5,10-Methylenetetrahydrofolate + Ammonia (R04125, EC 2.1.2.10). Catalysed by glycine cleavage system T protein (aminomethyltransferase): gcvT (OTR81_13065).
Step 3: Dihydrolipoylprotein => Lipoylprotein. Dihydrolipoylprotein + NAD+ <=> Lipoylprotein + NADH + H+ (R03815, EC 1.8.1.4). Catalysed by dihydrolipoyl dehydrogenase: lpdA (OTR81_10045), lpdA (OTR81_12950).
Step 4: From the substrate of step 2: Glycine + Tetrahydrofolate => Ammonia + 5,10-Methylenetetrahydrofolate. Glycine + Tetrahydrofolate + NAD+ <=> 5,10-Methylenetetrahydrofolate + Ammonia + CO2 + NADH + H+ (R01221, EC 1.4.1.27). Catalysed by glycine cleavage system P protein (glycine dehydrogenase) subunit 1: gcvPA; glycine cleavage system P protein (glycine dehydrogenase) subunit 2: gcvPB; dihydrolipoyl dehydrogenase: lpdA; glycine cleavage system T protein (aminomethyltransferase): gcvT; glycine cleavage system H protein: gcvH (OTR81_01365).

Reaction sequence 4:
Step 1: Oxaloacetate + Acetyl-CoA <=> Citrate. Citrate + CoA <=> Acetyl-CoA + H2O + Oxaloacetate (R00351, EC 2.3.3.5). Catalysed by 2-methylcitrate synthase: citZ (OTR81_11845).
Step 2: Citrate => Isocitrate. Citrate <=> cis-Aconitate + H2O (R01325, EC 4.2.1.3). Catalysed by aconitate hydratase A / 2-methylisocitrate dehydratase: acnA (OTR81_13310). Then: Isocitrate <=> cis-Aconitate + H2O (R01900, EC 4.2.1.3). Catalysed by aconitate hydratase A / 2-methylisocitrate dehydratase: acnA. Alternatively: Citrate <=> Isocitrate (R01324, EC 4.2.1.3). Catalysed by aconitate hydratase A / 2-methylisocitrate dehydratase: acnA.
Step 3: Isocitrate => 2-Oxoglutarate. Isocitrate + NADP+ <=> Oxalosuccinate + NADPH + H+ (R01899, EC 1.1.1.42). Catalysed by isocitrate dehydrogenase: icd (OTR81_11850). Then: Oxalosuccinate <=> 2-Oxoglutarate + CO2 (R00268, EC 1.1.1.42). Catalysed by isocitrate dehydrogenase: icd. Alternatively: Isocitrate + NADP+ <=> 2-Oxoglutarate + CO2 + NADPH + H+ (R00267, EC 1.1.1.42). Catalysed by isocitrate dehydrogenase: icd.

Reaction sequence 5:
Step 1: L-Serine => O-Acetyl-L-serine. L-Serine + Acetyl-CoA <=> O-Acetyl-L-serine + CoA (R00586, EC 2.3.1.30). Catalysed by serine O-acetyltransferase: cysE (OTR81_03345).
Step 2: O-Acetyl-L-serine + Hydrogen sulfide => L-Cysteine. O-Acetyl-L-serine + Hydrogen sulfide <=> L-Cysteine + Acetate (R00897, EC 2.5.1.47). Catalysed by cysteine synthase: cysK (OTR81_03525).

Reaction sequence 6:
Step 1: Acetyl-CoA <=> Acetyl phosphate. Acetyl-CoA + Orthophosphate <=> CoA + Acetyl phosphate (R00230, EC 2.3.1.8). Catalysed by phosphate acetyltransferase: pta (OTR81_00615).
Step 2: Acetyl phosphate <=> Acetate. ATP + Acetate <=> ADP + Acetyl phosphate (R00315, EC 2.7.2.1). Catalysed by acetate kinase: OTR81_11735.

Reaction sequence 7 (genes listed for only part of it):
Step 1: alpha-D-Glucose => alpha-D-Glucose 6-phosphate. ATP + alpha-D-Glucose <=> ADP + alpha-D-Glucose 6-phosphate (R01786, EC 2.7.1.2). Catalysed by glucokinase: OTR81_13125.
Step 2: alpha-D-Glucose 6-phosphate <=> D-Fructose 6-phosphate. Reaction R13199 (OTR81_08200), as in step 9 of reaction sequence 1.
Step 3: D-Fructose 6-phosphate => D-Fructose 1,6-bisphosphate. ATP + D-Fructose 6-phosphate <=> ADP + D-Fructose 1,6-bisphosphate (R00756, EC 2.7.1.11). Catalysed by 6-phosphofructokinase 1: pfkA (OTR81_11825).
Step 4: D-Fructose 1,6-bisphosphate <=> Glycerone phosphate + D-Glyceraldehyde 3-phosphate. Reaction R01068. No gene is listed for this step.
Step 5: Glycerone phosphate <=> D-Glyceraldehyde 3-phosphate. Reaction R01015 (tpiA), as in step 1 of reaction sequence 2.
Step 6: D-Glyceraldehyde 3-phosphate <=> 3-Phospho-D-glyceroyl phosphate. Reaction R01061 (gap), as in step 2 of reaction sequence 2.
Step 7: 3-Phospho-D-glyceroyl phosphate <=> 3-Phospho-D-glycerate. Reaction R01512 (OTR81_01565), as in step 3 of reaction sequence 2.
Step 8: 3-Phospho-D-glycerate <=> 2-Phospho-D-glycerate. Reaction R01518 (gpmA, gpmI), as in step 4 of reaction sequence 2.
Step 9: 2-Phospho-D-glycerate <=> Phosphoenolpyruvate. Reaction R00658 (eno), as in step 5 of reaction sequence 2.
Step 10: Phosphoenolpyruvate => Pyruvate. Reaction R00200 (pyk), as in step 6 of reaction sequence 2.

Reaction sequence 8 (genes listed for only part of it):
Step 1: D-Gluconic acid => 2-Dehydro-3-deoxy-D-gluconate. Reaction R01538. No gene is listed for this step.
Step 2: 2-Dehydro-3-deoxy-D-gluconate => 2-Dehydro-3-deoxy-6-phospho-D-gluconate. ATP + 2-Dehydro-3-deoxy-D-gluconate <=> ADP + 2-Dehydro-3-deoxy-6-phospho-D-gluconate (R01541, EC 2.7.1.45). Catalysed by 2-dehydro-3-deoxygluconokinase: OTR81_15970.
Step 3: 2-Dehydro-3-deoxy-6-phospho-D-gluconate <=> D-Glyceraldehyde 3-phosphate + Pyruvate (R05605, EC 4.1.2.14). Catalysed by 2-dehydro-3-deoxyphosphogluconate aldolase / (4S)-4-hydroxy-2-oxoglutarate aldolase: OTR81_15965.
Step 4: D-Glyceraldehyde 3-phosphate <=> 3-Phospho-D-glyceroyl phosphate. Reaction R01061 (gap), as in step 2 of reaction sequence 2.
Step 5: 3-Phospho-D-glyceroyl phosphate <=> 3-Phospho-D-glycerate. Reaction R01512 (OTR81_01565), as in step 3 of reaction sequence 2.

Reaction sequence 9 (genes listed for only part of it):
Step 1: 3-Phospho-D-glycerate => 3-Phosphonooxypyruvate. 3-Phospho-D-glycerate + NAD+ <=> 3-Phosphonooxypyruvate + NADH + H+ (R01513, EC 1.1.1.95). Catalysed by D-3-phosphoglycerate dehydrogenase / 2-oxoglutarate reductase: OTR81_05210.
Step 2: 3-Phosphonooxypyruvate => O-Phospho-L-serine. O-Phospho-L-serine + 2-Oxoglutarate <=> 3-Phosphonooxypyruvate + L-Glutamate (R04173, EC 2.6.1.52). Catalysed by phosphoserine aminotransferase: serC (OTR81_05205).
Step 3: O-Phospho-L-serine => L-Serine. Reaction R00582. No gene is listed for this step.

Further reactions:
  Acetyl-CoA => Malonyl-CoA. ATP + Acetyl-CoA + HCO3- <=> ADP + Orthophosphate + Malonyl-CoA (R00742, EC 6.4.1.2). Catalysed by acetyl-CoA carboxylase, biotin carboxylase subunit: accC (OTR81_13015); acetyl-CoA carboxylase carboxyl transferase subunit alpha: OTR81_11820; acetyl-CoA carboxylase carboxyl transferase subunit beta: accD (OTR81_11815); acetyl-CoA carboxylase biotin carboxyl carrier protein: accB (OTR81_13020).
  Fumarate <=> (S)-Malate. (S)-Malate <=> Fumarate + H2O (R01082, EC 4.2.1.2). Catalysed by fumarate hydratase, class II: fumC (OTR81_08525).
  Pyruvate => Phosphoenolpyruvate. ATP + Pyruvate + Orthophosphate <=> AMP + Phosphoenolpyruvate + Diphosphate (R00206, EC 2.7.9.1). Catalysed by pyruvate, orthophosphate dikinase: ppdK (OTR81_14355).
  Pyruvate => Oxaloacetate. ATP + Pyruvate + HCO3- <=> ADP + Orthophosphate + Oxaloacetate (R00344, EC 6.4.1.1). Catalysed by pyruvate carboxylase: pyc (OTR81_10155).
  Hydrogen peroxide => Oxygen. 2 Hydrogen peroxide <=> Oxygen + 2 H2O (R00009, EC 1.11.1.6). Catalysed by catalase: OTR81_04950.
  Glycine => L-Serine. 5,10-Methylenetetrahydrofolate + Glycine + H2O <=> Tetrahydrofolate + L-Serine (R00945, EC 2.1.2.1). Catalysed by glycine hydroxymethyltransferase: OTR81_02400.
  (S)-Malate <=> Pyruvate. (S)-Malate + NAD+ <=> Pyruvate + CO2 + NADH + H+ (R00214, EC 1.1.1.38). Catalysed by malate dehydrogenase (oxaloacetate-decarboxylating): OTR81_14585.
  Acetate => Acetyl-CoA. ATP + Acetate + CoA <=> AMP + Diphosphate + Acetyl-CoA (R00235, EC 6.2.1.1). Catalysed by acetyl-CoA synthetase: OTR81_06355.
  Formate + Tetrahydrofolate => 10-Formyltetrahydrofolate. Tetrahydrofolate + Formate + ATP <=> ADP + Orthophosphate + 10-Formyltetrahydrofolate (R00943, EC 6.3.4.3). Catalysed by formate--tetrahydrofolate ligase: OTR81_14390.
  10-Formyltetrahydrofolate => 5,10-Methenyltetrahydrofolate. 5,10-Methenyltetrahydrofolate + H2O <=> 10-Formyltetrahydrofolate + H+ (R01655, EC 3.5.4.9). Catalysed by methylenetetrahydrofolate dehydrogenase (NADP+) / methenyltetrahydrofolate cyclohydrolase: folD (OTR81_13000).
  5,10-Methenyltetrahydrofolate => 5,10-Methylenetetrahydrofolate. 5,10-Methylenetetrahydrofolate + NADP+ <=> 5,10-Methenyltetrahydrofolate + NADPH (R01220, EC 1.5.1.5). Catalysed by methylenetetrahydrofolate dehydrogenase (NADP+) / methenyltetrahydrofolate cyclohydrolase: folD.
  D-Ribose 5-phosphate <=> 5-Phospho-alpha-D-ribose 1-diphosphate. ATP + D-Ribose 5-phosphate <=> AMP + 5-Phospho-alpha-D-ribose 1-diphosphate (R01049, EC 2.7.6.1). Catalysed by ribose-phosphate pyrophosphokinase: OTR81_07095.
  (Z)-But-2-ene-1,2,3-tricarboxylate <=> (2S,3R)-3-Hydroxybutane-1,2,3-tricarboxylate. (2S,3R)-3-Hydroxybutane-1,2,3-tricarboxylate <=> (Z)-But-2-ene-1,2,3-tricarboxylate + H2O (R04425, EC 4.2.1.99). Catalysed by aconitate hydratase A / 2-methylisocitrate dehydratase: acnA.
  Pyruvate => Acetyl-CoA. Pyruvate + CoA + NAD+ <=> Acetyl-CoA + CO2 + NADH + H+ (R00209, EC 1.2.1.104). Catalysed by pyruvate dehydrogenase E1 component subunit alpha: pdhA (OTR81_10030); pyruvate dehydrogenase E1 component subunit beta: OTR81_10035; dihydrolipoyl dehydrogenase: lpdA; pyruvate dehydrogenase E2 component (dihydrolipoyllysine-residue acetyltransferase): OTR81_10040.
  2-Oxoglutarate => Succinyl-CoA. 2-Oxoglutarate + CoA + NAD+ <=> Succinyl-CoA + CO2 + NADH + H+ (R08549, EC 1.2.1.105). Catalysed by dihydrolipoyl dehydrogenase: lpdA.
  alpha-D-Glucose 6-phosphate <=> beta-D-Fructose 6-phosphate (R02740, EC 5.3.1.9). Catalysed by glucose-6-phosphate isomerase: OTR81_08200.
  L-Serine => Ammonia + Pyruvate. L-Serine <=> Pyruvate + Ammonia (R00220, EC 4.3.1.17, 4.3.1.19). Catalysed by L-serine dehydratase: sdaAA (OTR81_13975), sdaAB (OTR81_13980); threonine dehydratase: tdcB (OTR81_01470), ilvA (OTR81_14950).
  Ammonia => Carbamoyl phosphate. ATP + Ammonia + HCO3- <=> ADP + Carbamoyl phosphate + H2O (R00150, EC 2.7.2.2). Catalysed by carbamate kinase: arcC (OTR81_01105).
  Formate => CO2. Formate + NAD+ <=> H+ + CO2 + NADH (R00519, EC 1.17.1.9). Catalysed by formate dehydrogenase major subunit: fdhF (OTR81_02975).
  D-Gluconic acid => 6-Phospho-D-gluconate. ATP + D-Gluconic acid <=> ADP + 6-Phospho-D-gluconate (R01737, EC 2.7.1.12). Catalysed by gluconokinase: OTR81_06620, OTR81_08395.
  Formaldehyde => Formate. S-Formylglutathione + H2O <=> Formate + Glutathione (R00527, EC 3.1.2.12). Catalysed by S-formylglutathione hydrolase: fghA (OTR81_06595).
  Formaldehyde => Formate. S-(Hydroxymethyl)glutathione + NAD+ <=> S-Formylglutathione + NADH + H+ (R06983, EC 1.1.1.284). Catalysed by S-(hydroxymethyl)glutathione dehydrogenase / alcohol dehydrogenase: OTR81_06600.

This pathway is Carbon metabolism - Paenilisteria newyorkensis.
KEGG pathway lnw01200
Class: Pathway map

Modules complete in this genome:
  Cysteine biosynthesis, serine => cysteine (M00021)
  Citrate cycle, first carbon oxidation, oxaloacetate => 2-oxoglutarate (M00010)
  Glycolysis, core module involving three-carbon compounds (M00002)
  Pentose phosphate pathway (Pentose phosphate cycle) (M00004)
  PRPP biosynthesis, ribose-5P => PRPP (M00005)
  Pentose phosphate pathway, oxidative phase, glucose-6P => ribulose-5P (M00006)
  Pentose phosphate pathway, non-oxidative phase, fructose-6P => ribose-5P (M00007)
  Glycine cleavage system (M00621)
  Phosphate acetyltransferase-acetate kinase pathway, acetyl-CoA => acetate (M00579)
  Pyruvate oxidation, pyruvate => acetyl-CoA (M00307)
